# Nitrogen cycle - Streptomyces spinosirectus
KEGG pathway sspn01310
Organism: Streptomyces spinosirectus (Prokaryotes > Bacteria > Actinomycetota > Streptomyces)
Genes are placed on KEGG's reference pathway by orthology. The organism may not use every step.
Class: Pathway map

Assimilatory nitrate reduction, nitrate => ammonia (module M00531, partly present)
1. Nitrate => Nitrite. Nitrite + Acceptor + H2O <=> Nitrate + Reduced acceptor (R00798, EC 1.7.99.-). Catalysed by assimilatory nitrate reductase electron transfer subunit: LXH13_13385; assimilatory nitrate reductase catalytic subunit: LXH13_13325.
2. Nitrite => Ammonia. Ammonia + 3 NAD+ + 2 H2O <=> Nitrite + 3 NADH + 3 H+ (R00787, EC 1.7.1.15). Catalysed by nitrite reductase (NADH) large subunit: nirB (LXH13_13390); nitrite reductase (NADH) small subunit: nirD (LXH13_13395).
